Pathway: Glyoxylate and dicarboxylate metabolism - Staphylococcus aureus subsp. aureus TCH60
KEGG pathway suq00630
Organism: Staphylococcus aureus subsp. aureus TCH60 (Prokaryotes > Bacteria > Bacilli > Staphylococcus)
Projected from a reference pathway through KEGG orthologs, so not all of it need apply to this organism.
Class: Metabolism > Carbohydrate metabolism

## Reactions
* Acetyl-CoA => Acetoacetyl-CoA. 2 Acetyl-CoA <=> CoA + Acetoacetyl-CoA (R00238, EC 2.3.1.9). Catalysed by acetyl-CoA C-acetyltransferase: HMPREF0772_12613, HMPREF0772_10140.
* 2-Phosphoglycolate => Glycolate. 2-Phosphoglycolate + H2O <=> Glycolate + Orthophosphate (R01334, EC 3.1.3.18). Catalysed by phosphoglycolate phosphatase: HMPREF0772_12634, HMPREF0772_12557, HMPREF0772_12616.
* Hydrogen peroxide => Oxygen. 2 Hydrogen peroxide <=> Oxygen + 2 H2O (R00009, EC 1.11.1.6). Catalysed by catalase: HMPREF0772_11874.
* Glycine => L-Serine. 5,10-Methylenetetrahydrofolate + Glycine + H2O <=> Tetrahydrofolate + L-Serine (R00945, EC 2.1.2.1). Catalysed by glycine hydroxymethyltransferase: glyA (HMPREF0772_11078).
* Hydroxypyruvate => D-Glycerate. D-Glycerate + NAD+ <=> Hydroxypyruvate + NADH + H+ (R01388, EC 1.1.1.26). Catalysed by glyoxylate reductase: pdxB (HMPREF0772_12317).
* Glycine => Ammonia. Glycine + Tetrahydrofolate + NAD+ <=> 5,10-Methylenetetrahydrofolate + Ammonia + CO2 + NADH + H+ (R01221, EC 1.4.1.27). Catalysed by glycine cleavage system P protein (glycine dehydrogenase) subunit 1: HMPREF0772_11605; glycine cleavage system P protein (glycine dehydrogenase) subunit 2: HMPREF0772_11606; dihydrolipoyl dehydrogenase: lpdA (HMPREF0772_11622), lpdA (HMPREF0772_12136); glycine cleavage system T protein (aminomethyltransferase): gcvT (HMPREF0772_11604); glycine cleavage system H protein: gcvH (HMPREF0772_12370).
* Acetyl-CoA + Oxaloacetate <=> Citrate. Citrate + CoA <=> Acetyl-CoA + H2O + Oxaloacetate (R00351, EC 2.3.3.1). Catalysed by citrate synthase: HMPREF0772_11456.
* Citrate <=> cis-Aconitate. Citrate <=> cis-Aconitate + H2O (R01325, EC 4.2.1.3). Catalysed by aconitate hydratase: acnA (HMPREF0772_11859).
* cis-Aconitate <=> Isocitrate. Isocitrate <=> cis-Aconitate + H2O (R01900, EC 4.2.1.3). Catalysed by aconitate hydratase: acnA.
* Formate <=> CO2. Formate + NAD+ <=> H+ + CO2 + NADH (R00519, EC 1.17.1.9). Catalysed by formate dehydrogenase: pdxB (HMPREF0772_10322); formate dehydrogenase major subunit: HMPREF0772_10886.
* Glycolate <=> Glyoxylate. Glycolate + NAD+ <=> Glyoxylate + NADH + H+ (R00717, EC 1.1.1.26). Catalysed by glyoxylate reductase: pdxB.
* L-Glutamate => L-Glutamine. ATP + L-Glutamate + Ammonia <=> ADP + Orthophosphate + L-Glutamine (R00253, EC 6.3.1.2). Catalysed by glutamine synthetase: glnA (HMPREF0772_11917).
* D-Glycerate => 2-Phospho-D-glycerate. D-Glycerate + ATP <=> 2-Phospho-D-glycerate + ADP (R08572, EC 2.7.1.165). Catalysed by glycerate 2-kinase: HMPREF0772_10756, HMPREF0772_12441.
* Acetate => Acetyl-CoA. ATP + Acetate + CoA <=> AMP + Diphosphate + Acetyl-CoA (R00235, EC 6.2.1.1). Catalysed by acetyl-CoA synthetase: HMPREF0772_10583, HMPREF0772_11420.

## Modules complete in this genome
* Glycine cleavage system (M00621)
